One subsystem of Gut microbiome atlas model msp_0467, a genome-scale metabolic model of Firmicutes bacterium CAG:94 (metagenomic species pangenome msp_0467): 8 reactions.
The model file names no subsystems; reactions are grouped by the subsystem or pathway that their identifiers have in BiGG, VMH, KEGG or MetaCyc, so a group may be only a fragment of its pathway.

reaction | equation | compartment | EC | gene rule | PMID
Propinol adenylate:CoA ligase (AMP-forming) | CoA + Propionyladenylate => AMP + Propionyl-CoA | cytosol | 6.2.1.1, 6.2.1.17 | - | -
acetyl-CoA:phosphate acetyltransferase | Phosphate + H+ + Propionyl-CoA <=> CoA + Propionyl phosphate | cytosol | 2.3.1.8 | - | -
ATP:acetate phosphotransferase | ADP + Propionyl phosphate => ATP + H+ + Propionate | cytosol | 2.7.2.1, 2.7.2.15 | - | -
2-Hydroxybutyrate:NAD+ oxidoreductase | NADH + H+ + 2-Oxobutyrate => NAD + 2-Hydroxybutyrate | cytosol | 1.1.1.27 | - | -
Glycerone-phosphate phospho-lyase | Glycerone-phosphate => Phosphate + H+ + 2-Oxopropanal | cytosol | 4.2.3.3 | - | -
Propanoate:CoA ligase (AMP-forming) | PPi + Propionyladenylate => ATP + H+ + Propionate | cytosol | 6.2.1.1, 6.2.1.17 | - | -
Propane-1,2-diol:NAD+ oxidoreductase | NADH + H+ + L-Lactaldehyde => NAD + 1,2-Propanediol | cytosol | 1.1.1.77 | - | -
Acetyl-CoA:formate C-acetyltransferase | CoA + 2-Oxobutyrate => Formate + Propionyl-CoA | cytosol | 2.3.1.54 | - | -

Subsystem: Propanoate metabolism